Lachnobacterium_bovis_NK4B19_[LacbovNK4B19_FD]-draft (thh32/MiMiC2): phenylacetate degradation I (aerobic)
Organism: Lachnobacterium bovis NK4B19
41 reactions and 2 genes.

1. (S)-3-Hydroxybutanoyl-CoA:NAD+ oxidoreductase (rxn01451_c0), EC 1.1.1.35
   NAD + (S)-3-Hydroxybutyryl-CoA ⇌ H+ + NADH + Acetoacetyl-CoA  (cytosol)
   Genes: scaffold00006_20334_19495
   KEGG R01975; MetaNetX MNXR100541

2. 3-Hydroxypropionyl-CoA hydro-lyase (rxn02181_c0), EC 4.2.1.17
   3-Hydroxypropanoyl-CoA ⇌ H2O + Acrylyl-CoA  (cytosol)
   Genes: scaffold00006_20334_19495 and scaffold00029_26663_27433
   KEGG R03045; MetaNetX MNXR100691

3. 3-Hydroxyisopentyl-CoA hydro-lyase (rxn02888_c0), EC 4.2.1.17
   3-Hydroxyisovaleryl-CoA ⇌ H2O + H+ + Dimethylacryloyl-CoA  (cytosol)
   Genes: scaffold00006_20334_19495 and scaffold00029_26663_27433
   KEGG R04137; MetaNetX MNXR97882

4. (S)-3-Hydroxydodecanoyl-CoA hydro-lyase (rxn02911_c0), EC 4.2.1.17
   (S)-3-Hydroxydodecanoyl-CoA ⇌ H2O + (2E)-Dodecenoyl-CoA  (cytosol)
   Genes: scaffold00006_20334_19495 and scaffold00029_26663_27433
   KEGG R04170; MetaNetX MNXR97890

5. (2S,3S)-3-Hydroxy-2-methylbutanoyl-CoA hydro-liase (rxn02934_c0), EC 4.2.1.17
   2-methyl-3-hydroxy-butyryl-CoA ⇌ H2O + Tiglyl-CoA  (cytosol)
   Genes: scaffold00006_20334_19495 and scaffold00029_26663_27433
   KEGG R04204; MetaNetX MNXR97894

6. Enoyl-CoA-hydratase-1 (rxn13450_c0), EC 4.2.1.17
   H2O + H+ + Tiglyl-CoA ⇌ 3-Hydroxy-2-methyl-butyryl-CoA  (cytosol)
   Genes: scaffold00006_20334_19495 and scaffold00029_26663_27433

7. (S)-3-Hydroxyisobutyryl-CoA hydro-lyase (rxn02949_c0), EC 4.2.1.17
   H2O + Methacrylyl-CoA ⇌ (S)-3-Hydroxyisobutyryl-CoA  (cytosol)
   Genes: scaffold00006_20334_19495 and scaffold00029_26663_27433
   MetaNetX MNXR97885

8. (S)-3-Hydroxyhexadecanoyl-CoA:NAD+ oxidoreductase (rxn03239_c0), EC 1.1.1.35
   NAD + (S)-3-Hydroxyhexadecanoyl-CoA ⇌ H+ + NADH + 3-Oxopalmitoyl-CoA  (cytosol)
   Genes: scaffold00006_20334_19495
   KEGG R04737; MetaNetX MNXR100548

9. (S)-3-Hydroxyhexadecanoyl-CoA hydro-lyase (rxn03240_c0), EC 4.2.1.17
   (S)-3-Hydroxyhexadecanoyl-CoA ⇌ H2O + (2E)-Hexadecenoyl-CoA  (cytosol)
   Genes: scaffold00006_20334_19495 and scaffold00029_26663_27433
   KEGG R04738; MetaNetX MNXR97892

10. (S)-3-Hydroxydodecanoyl-CoA:NAD+ oxidoreductase (rxn03242_c0), EC 1.1.1.35
   NAD + (S)-3-Hydroxydodecanoyl-CoA ⇌ H+ + NADH + 3-Oxododecanoyl-CoA  (cytosol)
   Genes: scaffold00006_20334_19495
   KEGG R04741; MetaNetX MNXR100546

11. (S)-Hydroxydecanoyl-CoA:NAD+ oxidoreductase (rxn03244_c0), EC 1.1.1.35
   NAD + (S)-Hydroxydecanoyl-CoA ⇌ H+ + NADH + 3-Oxodecanoyl-CoA  (cytosol)
   Genes: scaffold00006_20334_19495
   KEGG R04743; MetaNetX MNXR100545

12. (S)-Hydroxydecanoyl-CoA hydro-lyase (rxn03245_c0), EC 4.2.1.17
   (S)-Hydroxydecanoyl-CoA ⇌ H2O + (2E)-Decenoyl-CoA  (cytosol)
   Genes: scaffold00006_20334_19495 and scaffold00029_26663_27433
   KEGG R04744; MetaNetX MNXR97889

13. (S)-Hydroxyoctanoyl-CoA:NAD+ oxidoreductase (rxn03246_c0), EC 1.1.1.35
   NAD + (S)-Hydroxyoctanoyl-CoA ⇌ H+ + NADH + 3-Oxooctanoyl-CoA  (cytosol)
   Genes: scaffold00006_20334_19495
   KEGG R04745; MetaNetX MNXR100544

14. (S)-Hydroxyoctanoyl-CoA hydro-lyase (rxn03247_c0), EC 4.2.1.17
   (S)-Hydroxyoctanoyl-CoA ⇌ H2O + (2E)-Octenoyl-CoA  (cytosol)
   Genes: scaffold00006_20334_19495 and scaffold00029_26663_27433
   KEGG R04746; MetaNetX MNXR97888

15. (S)-Hydroxyhexanoyl-CoA:NAD+ oxidoreductase (rxn03249_c0), EC 1.1.1.35
   NAD + (S)-Hydroxyhexanoyl-CoA ⇌ H+ + NADH + 3-Oxohexanoyl-CoA  (cytosol)
   Genes: scaffold00006_20334_19495
   KEGG R04748; MetaNetX MNXR100543

16. (S)-Hydroxyhexanoyl-CoA hydro-lyase (rxn03250_c0), EC 4.2.1.17
   (S)-Hydroxyhexanoyl-CoA ⇌ H2O + (2E)-Hexenoyl-CoA  (cytosol)
   Genes: scaffold00006_20334_19495 and scaffold00029_26663_27433
   KEGG R04749; MetaNetX MNXR97886

17. 3alpha,7alpha,24-trihydroxy-5beta-cholestanoyl-CoA:NAD+ oxidoreductase (rxn03287_c0), EC 1.1.1.35
   NAD + 3alpha,7alpha,24-Trihydroxy-5beta-cholestanoyl-CoA ⇌ H+ + NADH + 3alpha,7alpha-Dihydroxy-5beta-24-oxocholestanoyl-CoA  (cytosol)
   Genes: scaffold00006_20334_19495
   KEGG R04810; MetaNetX MNXR109134

18. 3alpha,7alpha,12alpha,24-tetrahydroxy-5beta-cholestanoyl-CoA:NAD+ oxidoreductase (rxn03289_c0), EC 1.1.1.35
   NAD + 3alpha,7alpha,12alpha,24-Tetrahydroxy-5beta-cholestanoyl-CoA ⇌ H+ + NADH + 3alpha,7alpha,12alpha-Trihydroxy-5beta-24-oxocholestanoyl-CoA  (cytosol)
   Genes: scaffold00006_20334_19495
   KEGG R04812; MetaNetX MNXR109136

19. 3alpha,7alpha,12alpha,24-tetrahydroxy-5beta-cholestanoyl-CoA:NAD+ oxidoreductase (rxn15495_c0), EC 1.1.1.35
   NAD + (24R,25R)-3alpha,7alpha,12alpha,24-Tetrahydroxy-5beta-cholestan-26- oyl-CoA ⇌ H+ + NADH + 3alpha,7alpha,12alpha-Trihydroxy-5beta-24-oxocholestanoyl-CoA  (cytosol)
   Genes: scaffold00006_20334_19495

20. (3S)-3-Hydroxyacyl-CoA:NAD+ oxidoreductase (rxn03860_c0), EC 1.1.1.35
   NAD + (Hydroxymethylphenyl)succinyl-CoA ⇌ H+ + NADH + Benzoylsuccinyl-CoA  (cytosol)
   Genes: scaffold00006_20334_19495
   KEGG R05575; MetaNetX MNXR109693

21. cis-2-Methyl-5-isopropylhexa-2,5-dienoyl-CoA hydro-lyase (rxn04274_c0), EC 4.2.1.17
   H2O + cis-2-Methyl-5-isopropylhexa-2,5-dienoyl-CoA ⇌ 3-Hydroxy-2,6-dimethyl-5-methylene-heptanoyl-CoA  (cytosol)
   Genes: scaffold00006_20334_19495 and scaffold00029_26663_27433
   KEGG R06411; MetaNetX MNXR110228

22. trans-2-Methyl-5-isopropylhexa-2,5-dienoyl-CoA hydro-lyase (rxn04275_c0), EC 4.2.1.17
   H2O + trans-2-Methyl-5-isopropylhexa-2,5-dienoyl-CoA ⇌ 3-Hydroxy-2,6-dimethyl-5-methylene-heptanoyl-CoA  (cytosol)
   Genes: scaffold00006_20334_19495 and scaffold00029_26663_27433
   KEGG R06412; MetaNetX MNXR110229

23. (S)-3-hydroxyacyl-CoA:NAD+ oxidoreductase (rxn04750_c0), EC 1.1.1.157
   H+ + NADH + 3-Oxoadipyl-CoA → NAD + (3S)-3-Hydroxyadipyl-CoA  (cytosol)
   Genes: scaffold00006_20334_19495
   KEGG R06941; MetaNetX MNXR100555

24. (3S)-3-hydroxyacyl-CoA hydro-lyase (rxn04751_c0), EC 4.2.1.17
   H2O + 5-Carboxy-2-pentenoyl-CoA ⇌ H+ + (3S)-3-Hydroxyadipyl-CoA  (cytosol)
   Genes: scaffold00006_20334_19495 and scaffold00029_26663_27433
   MetaNetX MNXR110666

25. (3S)-3-Hydroxyacyl-CoA:NAD+ oxidoreductase (rxn06037_c0), EC 1.1.1.35
   NAD + (S)-3-Hydroxyacyl-CoA ⇌ H+ + NADH + 3-Oxoacyl-CoA  (cytosol)
   Genes: scaffold00006_20334_19495
   KEGG R01778; MetaNetX MNXR100551

26. (3S)-3-Hydroxyacyl-CoA hydro-lyase (rxn06216_c0), EC 4.2.1.17
   (S)-3-Hydroxyacyl-CoA ⇌ H2O + trans-2-Enoyl-CoA  (cytosol)
   Genes: scaffold00006_20334_19495 and scaffold00029_26663_27433
   KEGG R02685; MetaNetX MNXR107667

27. (3R)-3-Hydroxyacyl-CoA hydro-lyase (rxn06347_c0), EC 4.2.1.17
   (R)-3-Hydroxyacyl-CoA ⇌ H2O + cis-2,3-Dehydroacyl-CoA  (cytosol)
   Genes: scaffold00006_20334_19495 and scaffold00029_26663_27433
   KEGG R03224; MetaNetX MNXR108030

28. (S)-3-Hydroxytetradecanoyl-CoA:NAD+ oxidoreductase (rxn06777_c0), EC 1.1.1.35
   H+ + NADH + 3-Oxotetradecanoyl-CoA → NAD + (S)-3-Hydroxytetradecanoyl-CoA  (cytosol)
   Genes: scaffold00006_20334_19495
   KEGG R04739; MetaNetX MNXR100547

29. (S)-3-Hydroxytetradecanoyl-CoA hydro-lyase (rxn03241_c0), EC 4.2.1.17
   (S)-3-Hydroxytetradecanoyl-CoA ⇌ H2O + (2E)-Tetradecenoyl-CoA  (cytosol)
   Genes: scaffold00006_20334_19495 and scaffold00029_26663_27433
   KEGG R04740; MetaNetX MNXR97891

30. rxn07679 (rxn07679_c0), EC 4.2.1.17
   3-Hydroxy-OPC8-CoA ⇌ H2O + trans-2-Enoyl-OPC8-CoA  (cytosol)
   Genes: scaffold00006_20334_19495 and scaffold00029_26663_27433
   KEGG R07889; MetaNetX MNXR111472

31. rxn07680 (rxn07680_c0), EC 1.1.1.35
   NAD + 3-Hydroxy-OPC8-CoA ⇌ H+ + NADH + 3-Oxo-OPC8-CoA  (cytosol)
   Genes: scaffold00006_20334_19495
   KEGG R07890; MetaNetX MNXR111473

32. rxn07683 (rxn07683_c0), EC 4.2.1.17
   3-Hydroxy-OPC6-CoA ⇌ H2O + trans-2-Enoyl-OPC6-CoA  (cytosol)
   Genes: scaffold00006_20334_19495 and scaffold00029_26663_27433
   KEGG R07893; MetaNetX MNXR111476

33. rxn07684 (rxn07684_c0), EC 1.1.1.35
   NAD + 3-Hydroxy-OPC6-CoA ⇌ H+ + NADH + 3-Oxo-OPC6-CoA  (cytosol)
   Genes: scaffold00006_20334_19495
   KEGG R07894; MetaNetX MNXR111477

34. rxn07687 (rxn07687_c0), EC 4.2.1.17
   3-Hydroxy-OPC4-CoA ⇌ H2O + trans-2-Enoyl-OPC4-CoA  (cytosol)
   Genes: scaffold00006_20334_19495 and scaffold00029_26663_27433
   KEGG R07897; MetaNetX MNXR111480

35. rxn07688 (rxn07688_c0), EC 1.1.1.35
   NAD + 3-Hydroxy-OPC4-CoA ⇌ H+ + NADH + 3-Oxo-OPC4-CoA  (cytosol)
   Genes: scaffold00006_20334_19495
   KEGG R07898; MetaNetX MNXR111481

36. 3-hydroxy-5-methylhex-4-enoyl-CoA hydro-lyase (rxn07882_c0), EC 4.2.1.17
   H2O + (2E)-5-Methylhexa-2,4-dienoyl-CoA ⇌ 3-Hydroxy-5-methylhex-4-enoyl-CoA  (cytosol)
   Genes: scaffold00006_20334_19495 and scaffold00029_26663_27433
   KEGG R08093; MetaNetX MNXR111672

37. 3-hydroxy-5-methylhex-4-enoyl-CoA:NAD+ oxidoreductase (rxn07883_c0), EC 1.1.1.35
   NAD + 3-Hydroxy-5-methylhex-4-enoyl-CoA ⇌ H+ + NADH + 5-Methyl-3-oxo-4-hexenoyl-CoA  (cytosol)
   Genes: scaffold00006_20334_19495
   KEGG R08094; MetaNetX MNXR111673

38. 3-hydroxyacyl-CoA dehydratase (3-hydroxyoctadecanoyl-CoA) (rxn08413_c0), EC 4.2.1.17
   (S)-3-Hydroxyoctadecanoyl-CoA ⇌ H2O + (2E)-Octadecenoyl-CoA  (cytosol)
   Genes: scaffold00006_20334_19495 and scaffold00029_26663_27433

39. 3-hydroxyacyl-CoA dehydrogenase (3-oxooctadecanoyl-CoA) (rxn08700_c0), EC 1.1.1.35
   NAD + (S)-3-Hydroxyoctadecanoyl-CoA → H+ + NADH + 3-Oxostearoyl-CoA  (cytosol)
   Genes: scaffold00006_20334_19495

40. Enoyl-CoA hydratase (rxn11152_c0), EC 4.2.1.17
   H2O + H+ + Methacrylyl-CoA ⇌ 3-Hydroxyisobutyryl-CoA  (cytosol)
   Genes: scaffold00006_20334_19495 and scaffold00029_26663_27433

41. 3-Hydroxy-2-methylpropanoate:NAD+ oxidoreductase (rxn15510_c0), EC 1.1.1.35
   NAD + (2R)-3-hydroxy-2-methylpropanoate ⇌ H+ + NADH + (2S)-2-methyl-3-oxopropanoate  (cytosol)
   Genes: scaffold00006_20334_19495